Arachidonic acid metabolism in Nitrosomonas europaea (strain ATCC 19718 / NBRC 14298)
Subsystem of Path2Models BMID000000141407, a genome-scale metabolic model of Nitrosomonas europaea (strain ATCC 19718 / NBRC 14298). It holds 7 reactions and 5 genes.
The model assigns no subsystems; reactions are grouped by the KEGG pathway of their KEGG reaction, so a group may be only a fragment of its pathway. Arrows are two-way because the pipeline did not curate directions.

reaction | equation | compartment | EC | gene rule | PMID
MNXR17089_i: Glutathione: 15-HPETE oxidoreductase | 15(S)-HPETE(1-) + 2 glutathione <=> glutathione disulfide(2-) + H2O + 15(S)-HETE(1-) | intracellular | 1.11.1.9 | NE1206 | -
MNXR60350_i: Glutathione: 5-HPETE oxidoreductase | 2 glutathione + 5(S)-HPTE <=> glutathione disulfide(2-) + H2O + 5-hydroxy-6E,8Z,11Z,14Z-icosatetraenoate | intracellular | 1.11.1.9 | NE1206 | -
MNXR56138_i: reduced acceptor:prostaglandin G2 oxidoreductase | H2O + prostaglandin H2(1-) + an oxidized electron acceptor <=> AH2 + PGG2 | intracellular | 1.14.99.1 | NE1240 | -
MNXR40457_i: Arachidonate:oxygen oxidoreductase | arachidonate + 2 dioxygen <=> PGG2 | intracellular | 1.14.99.1, 5.3.99.2 | NE1240 | -
MNXR59551_i: (5-Glutamyl)-peptide:amino-acid 5-glutamyltransferase | H(+) + an L-amino acid + leukotriene C4 <=> 5-L-glutamyl amino acid + leukotriene D4 | intracellular | 2.3.2.2 | NE1331 or MetaCyc_GJNO_1358_MONOMER | -
MNXR678_i: arachidonate:oxygen 5-oxidoreductase | H2O + leukotriene A4(1-) <=> 5(S)-HPTE | intracellular | 1.13.11.12, 1.13.11.34 | MetaCyc_GJNO_1264_MONOMER | -
MNXR677_i: Arachidonate:oxygen 5-oxidoreductase | arachidonate + dioxygen <=> 5(S)-HPTE | intracellular | 1.13.11.12, 1.13.11.34 | MetaCyc_GJNO_1264_MONOMER | -

Genes: NE1206, NE1240, NE1331, MetaCyc_GJNO_1358_MONOMER, MetaCyc_GJNO_1264_MONOMER